De Novo Triacylglycerol Biosynthesis TG(24:1(15Z)/24:0/20:5(5Z,8Z,11Z,14Z,17Z)) (SMP0172660)

Organism: Rattus norvegicus
Category: Metabolite Pathway / Metabolic
Propagated by homology from SMP0023865

Summary:
A triglyceride (TG, triacylglycerol, TAG, or triacylglyceride) is an ester derived from glycerol and three fatty acids. Triglycerides are the main constituents of body fat in humans and other animals, as well as vegetable fat. They are also present in the blood to enable the bidirectional transference of adipose fat and blood glucose from the liver, and are a major component of human skin oils. (Wikipedia) De novo biosynthesis of triglycerides is also known as the phosphatidic acid pathway, and it is mainly associated with the liver and adipose tissue. All membrane-localized enzymes are coloured dark green in the image. First, dihydroxyacetone phosphate (or glycerone phosphate) from glycolysis is used by the cytosolic enzyme glycerol-3-phosphate dehydrogenase [NAD(+)] to synthesize sn-glycerol 3-phosphate. Second, the mitochondrial outer membrane enzyme glycerol-3-phosphate acyltransferase esterifies an acyl-group to the sn-1 position of sn-glycerol 3-phosphate to form 1-acyl-sn-glycerol 3-phosphate (lysophosphatidic acid or LPA). The next three steps are localized to the endoplasmic reticulum membrane. The enzyme 1-acyl-sn-glycerol-3-phosphate acyltransferase converts LPA into phosphatidic acid (1,2-diacyl-sn-glycerol 3-phosphate) by esterifying an acyl-group to the sn-2 position of the glycerol backbone. Next, magnesium-dependent phosphatidate phosphatase catalyzes the conversion of phosphatidic acid into diacylglycerol. Last, the enzyme diacylglycerol O-acyltransferase synthesizes triacylglycerol from diacylglycerol and a fatty acyl-CoA.

Reactions among these elements:
1. Dihydroxyacetone phosphate + NADH => Glycerol 3-phosphate + NAD; enzyme: Glycerol-3-phosphate dehydrogenase [NAD(+)], cytoplasmic
2. Nervonoyl-CoA + Glycerol 3-phosphate => Coenzyme A + LysoPA(24:1(15Z)/0:0); enzyme: Glycerol-3-phosphate acyltransferase (Gpat2)
3. LysoPA(24:1(15Z)/0:0) + Tetracosanoyl-CoA   => Coenzyme A + PA(24:1(15Z)/24:0); enzyme: 1-Acyl-sn-glycerol-3-phosphate acyltransferase
4. PA(24:1(15Z)/24:0) + Water => DG(24:1(15Z)/24:0/0:0) + Phosphate; enzyme: Phosphatidate phosphatase
5. DG(24:1(15Z)/24:0/0:0) + Eicosapentaenoyl-CoA => TG(24:1(15Z)/24:0/20:5(5Z,8Z,11Z,14Z,17Z)) + Coenzyme A; enzyme: Diacylglycerol O-acyltransferase

Proteins:
Glycerol-3-phosphate dehydrogenase [NAD(+)], cytoplasmic (Gpd1, Q5I0F4)

Metabolites:
Coenzyme A; DG(24:1(15Z)/24:0/0:0); Dihydroxyacetone phosphate; Eicosapentaenoyl-CoA; Glycerol 3-phosphate; Hydrogen Ion; LysoPA(24:1(15Z)/0:0); NAD; NADH; Nervonoyl-CoA; PA(24:1(15Z)/24:0); Phosphate; Tetracosanoyl-CoA  ; TG(24:1(15Z)/24:0/20:5(5Z,8Z,11Z,14Z,17Z)); Water

References:
PMID 15057822, PMID 22673903